Urea cycle in Salmonella enterica subsp enterica serovar Montevideo str CT 02035318
Subsystem of AGORA2 Salmonella enterica subsp enterica serovar Montevideo str CT 02035318, a genome-scale metabolic model of Salmonella enterica subsp enterica serovar Montevideo str CT 02035318, version 2.01. It holds 7 reactions and 10 genes.

reaction | equation | compartment | EC | gene rule | PMID
ACGS: N-acetylglutamate synthase | Acetyl-CoA + L-glutamate => N-acetyl-L-glutamate(2-) + CoA + H+ | cytosol | 2.3.1.1 | 984241.3.3020_1.peg | -
ACODAr: Acetylornithine deacetylase, reversible | N(2)-acetyl-L-ornithine + H2O <=> Acetate + Ornithine | cytosol | 3.5.1.14, 3.5.1.16 | 984241.3.2602_10.peg or 984241.3.3156_8.peg or 984241.3.4431_14.peg | -
OCBT: ornithine carbamoyltransferase | Carbamoyl phosphate + Ornithine <=> L-citrulline + H+ + phosphate | cytosol | 2.1.3.3 | 984241.3.3758_21.peg or 984241.3.3764_21.peg | -
ORNDC: Ornithine Decarboxylase | H+ + Ornithine => CO2 + Putrescine | cytosol | 4.1.1.17 | SEEM5318_RS18975 or SEEM5318_RS14195 | -
SPMS: Spermidine Synthase | S-Adenosylmethioninamine + Putrescine => 5-Methylthioadenosine + H+ + Spermidine | cytosol | 2.5.1.16 | SEEM5318_RS10540 | -
AGPR: N-acetyl-g-glutamyl-phosphate reductase | 2-acetamido-5-oxopentanoate + NADP+ + phosphate <=> N-acetyl-L-gamma-glutamyl phosphate(3-) + H+ + NADPH | cytosol | 1.2.1.38 | 984241.3.1912.peg | -
G5SADs: L-Glutamate 5-Semialdehyde Dehydratase (Spontaneous) | L-Glutamate 5-semialdehyde => 1-Pyrroline-5-carboxylate + H2O + H+ | cytosol | - | - | -

Genes: 984241.3.3020_1.peg, 984241.3.2602_10.peg, 984241.3.3156_8.peg, 984241.3.4431_14.peg, 984241.3.1912.peg, 984241.3.3758_21.peg, 984241.3.3764_21.peg, SEEM5318_RS18975, SEEM5318_RS14195, SEEM5318_RS10540